One subsystem of Path2Models BMID000000141987, a genome-scale metabolic model of Acinetobacter calcoaceticus (strain PHEA-2): 33 reactions and 45 genes.
The model assigns no subsystems; reactions are grouped by the KEGG pathway of their KEGG reaction, so a group may be only a fragment of its pathway. Arrows are two-way because the pipeline did not curate directions.

1. L-tyrosine:2-oxoglutarate aminotransferase, EC 2.6.1.1, 2.6.1.5, 2.6.1.57, 2.6.1.9
   2-oxoglutarate + L-tyrosine zwitterion <=> 3-(4-hydroxyphenyl)pyruvate + L-glutamate  (intracellular)
   Genes: aspC or hisC or tyrB
   KEGG R00734

2. L-Tyrosine:oxygen oxidoreductase (deaminating), EC 1.4.3.2
   H(+) + H2O + dioxygen + L-tyrosine zwitterion <=> H(+) + NH4(+) + 3-(4-hydroxyphenyl)pyruvate + hydrogen peroxide  (intracellular)
   Genes: aspC or tyrB or hisC
   KEGG R00729

3. L-tyrosine:pyruvate aminotransferase, EC 2.6.1.58
   pyruvate + L-tyrosine zwitterion <=> 3-(4-hydroxyphenyl)pyruvate + L-alanine zwitterion  (intracellular)
   Genes: aspC or tyrB or hisC
   KEGG R09254

4. L-phenylalanine:pyruvate aminotransferase, EC 2.6.1.58
   pyruvate + L-phenylalanine <=> keto-phenylpyruvate + L-alanine zwitterion  (intracellular)
   Genes: aspC or tyrB or hisC
   KEGG R00692

5. L-Phenylalanine:2-oxoglutarate aminotransferase, EC 2.6.1.1, 2.6.1.24, 2.6.1.42, 2.6.1.5, 2.6.1.57, 2.6.1.58, 2.6.1.60, 2.6.1.7, 2.6.1.9
   2-oxoglutarate + L-phenylalanine <=> keto-phenylpyruvate + L-glutamate  (intracellular)
   Genes: tyrB or hisC or aspC or MetaCyc_GH86_1736_MONOMER or MetaCyc_GH86_2001_MONOMER
   KEGG R00694

6. Chorismate pyruvate-lyase (amino-accepting), EC 4.1.3.27
   H(+) + anthranilate + pyruvate + L-glutamate <=> chorismate(2-) + L-glutamine zwitterion  (intracellular)
   Genes: trpG or trpE or MetaCyc_GH86_1862_MONOMER or MetaCyc_GH86_3244_MONOMER
   KEGG R00986

7. 5-O-(1-Carboxyvinyl)-3-phosphoshikimate phosphate-lyase (chorismate-forming), EC 4.2.3.5
   chorismate(2-) + phosphate <=> 5-O-(1-carboxylatovinyl)-3-phosphonatoshikimate  (intracellular)
   Genes: aroC or MetaCyc_GH86_1067_MONOMER
   KEGG R01714

8. Phosphoenolpyruvate:3-phosphoshikimate 5-O-(1-carboxyvinyl)-transferase, EC 2.5.1.19
   3-phosphoshikimate + phosphoenolpyruvate <=> 5-O-(1-carboxylatovinyl)-3-phosphonatoshikimate + phosphate  (intracellular)
   Genes: MetaCyc_GH86_1785_MONOMER
   KEGG R03460

9. chorismate pyruvate-lyase (amino-accepting; anthranilate-forming), EC 4.1.3.27
   H(+) + anthranilate + H2O + pyruvate <=> NH4(+) + chorismate(2-)  (intracellular)
   Genes: trpG or trpE
   KEGG R00985

10. Chorismate pyruvatemutase, EC 5.4.99.5
   chorismate(2-) <=> prephenate  (intracellular)
   Genes: BDGL_001569 or pheA or MetaCyc_GH86_1581_MONOMER
   KEGG R01715

11. prephenate hydro-lyase (decarboxylating; phenylpyruvate-forming), EC 1.3.1.12, 4.2.1.51, 4.2.1.91
   H(+) + prephenate <=> CO(2) + H2O + keto-phenylpyruvate  (intracellular)
   Genes: pheA
   KEGG R01373

12. 1-(2-Carboxyphenylamino)-1-deoxy-D-ribulose-5-phosphate carboxy-lyase(cyclizing), EC 4.1.1.48
   H(+) + 1-(2-carboxylatophenylamino)-1-deoxy-D-ribulose 5-phosphate(3-) <=> CO(2) + H2O + (1S,2R)-1-C-(indol-3-yl)glycerol 3-phosphate(2-)  (intracellular)
   Genes: trpC or MetaCyc_GH86_1870_MONOMER
   KEGG R03508

13. L-serine hydro-lyase [adding 1-C-(indol-3-yl)glycerol 3-phosphate; L-tryptophan and glyceraldehyde-3-phosphate-forming], EC 4.2.1.20
   H2O + D-glyceraldehyde 3-phosphate + L-tryptophan zwitterion <=> L-serine + (1S,2R)-1-C-(indol-3-yl)glycerol 3-phosphate(2-)  (intracellular)
   Genes: trpB2 or trpA or trpB or MetaCyc_GH86_1065_MONOMER or MetaCyc_GH86_2366_MONOMER or MetaCyc_GH86_2371_MONOMER
   KEGG R02722

14. (1S,2R)-1-C-(indol-3-yl)glycerol 3-phosphate D-glyceraldehyde-3-phosphate-lyase, EC 4.1.2.8, 4.2.1.20
   indole + D-glyceraldehyde 3-phosphate <=> (1S,2R)-1-C-(indol-3-yl)glycerol 3-phosphate(2-)  (intracellular)
   Genes: trpA or MetaCyc_GH86_1065_MONOMER or MetaCyc_GH86_2366_MONOMER or MetaCyc_GH86_2371_MONOMER
   KEGG R02340

15. L-serine hydro-lyase (adding indole; L-tryptophan-forming), EC 4.2.1.122, 4.2.1.20
   H2O + L-tryptophan zwitterion <=> indole + L-serine  (intracellular)
   Genes: trpB2 or trpB or trpA or MetaCyc_GH86_1065_MONOMER or MetaCyc_GH86_2366_MONOMER or MetaCyc_GH86_2371_MONOMER
   KEGG R00674

16. L-arogenate hydro-lyase (decarboxylating; L-phenylalanine-forming), EC 4.2.1.51, 4.2.1.91
   H(+) + L-arogenate(1-) <=> CO(2) + H2O + L-phenylalanine  (intracellular)
   Genes: pheA
   KEGG R00691

17. L-phenylalanine:NAD+ oxidoreductase (deaminating), EC 1.4.1.20, 1.4.1.9
   H2O + NAD(+) + L-phenylalanine <=> H(+) + NADH(2-) + NH4(+) + keto-phenylpyruvate  (intracellular)
   Genes: aspC or tyrB or hisC
   KEGG R00688

18. shikimate:NAD+ 3-oxidoreductase, EC 1.1.1.-, 1.1.1.25, 1.1.1.282
   H(+) + NADH(2-) + 3-Dehydroshikimate <=> shikimate + NAD(+)  (intracellular)
   Genes: quiA or aroE
   KEGG R06847

19. L-quinate:NAD+ 3-oxidoreductase, EC 1.1.1.24, 1.1.1.282
   H(+) + NADH(2-) + (-)-3-dehydroquinate <=> (-)-quinate + NAD(+)  (intracellular)
   KEGG R01872

20. Quinate:pyrroloquinoline-quinone 3-oxidoreductase, EC 1.1.5.8, 1.1.99.25
   (-)-quinate + pyrroloquinoline quinone <=> (-)-3-dehydroquinate + pyrroloquinoline quinol(3-)  (intracellular)
   Genes: quiA
   KEGG R01873

21. 3-Dehydroquinate hydro-lyase, EC 4.2.1.10
   H2O + 3-Dehydroshikimate <=> (-)-3-dehydroquinate  (intracellular)
   Genes: quiB or aroQ or MetaCyc_GH86_1374_MONOMER or MetaCyc_GH86_1517_MONOMER
   KEGG R03084

22. 2-Dehydro-3-deoxy-D-arabino-heptonate 7-phosphate phosphate-lyase (cyclyzing), EC 4.2.3.4, 4.6.1.3
   (-)-3-dehydroquinate + phosphate <=> 7-phospho-2-dehydro-3-deoxy-D-arabino-heptonate  (intracellular)
   Genes: aroB or MetaCyc_GH86_2701_MONOMER
   KEGG R03083

23. Phosphoenolpyruvate:D-erythrose-4-phosphate C-(1-carboxyvinyl)transferase (phosphate hydrolysing, 2-carboxy-2-oxoethyl-forming), EC 2.5.1.54, 4.1.2.15
   H2O + D-erythrose 4-phosphate(2-) + phosphoenolpyruvate <=> 7-phospho-2-dehydro-3-deoxy-D-arabino-heptonate + phosphate  (intracellular)
   Genes: aroF or aroF or MetaCyc_GH86_1035_MONOMER or MetaCyc_GH86_1400_MONOMER
   KEGG R01826

24. L-quinate:NADP+ 3-oxidoreductase, EC 1.1.1.282
   H(+) + (-)-3-dehydroquinate + NADPH <=> (-)-quinate + NADP(+)  (intracellular)
   Genes: MetaCyc_GH86_1371_MONOMER
   KEGG R06846

25. Shikimate:NADP+ 3-oxidoreductase, EC 1.1.1.25, 1.1.1.282
   H(+) + NADPH + 3-Dehydroshikimate <=> NADP(+) + shikimate  (intracellular)
   Genes: aroE or quiA or MetaCyc_GH86_1371_MONOMER or MetaCyc_GH86_2618_MONOMER
   KEGG R02413

26. ATP:shikimate 3-phosphotransferase, EC 2.7.1.71
   H(+) + 3-phosphoshikimate + ADP <=> ATP + shikimate  (intracellular)
   Genes: aroK or MetaCyc_GH86_2702_MONOMER
   KEGG R02412

27. Shikimate:pyrroloquinoline-quinone 3-oxidoreductase, EC 1.1.5.8, 1.1.99.25
   3-Dehydroshikimate + pyrroloquinoline quinol(3-) <=> pyrroloquinoline quinone + shikimate  (intracellular)
   Genes: quiA or aroE
   KEGG R02415

28. L-Phenylalanine:oxygen oxidoreductase (deaminating), EC 1.4.3.2
   H2O + dioxygen + L-phenylalanine <=> NH4(+) + keto-phenylpyruvate + hydrogen peroxide  (intracellular)
   Genes: aspC or tyrB or hisC
   KEGG R00689

29. L-arogenate:2-oxoglutarate aminotransferase, EC 2.6.1.57, 2.6.1.78
   oxaloacetate + L-arogenate(1-) <=> L-aspartate(1-) + prephenate  (intracellular)
   Genes: tyrB
   KEGG R01731

30. N-(5-Phospho-D-ribosyl)anthranilate:pyrophosphate phosphoribosyl-transferase, EC 2.4.2.18
   anthranilate + 5-phosphoribosyl diphosphate <=> diphosphate(3-) + N-(5-phosphonato-beta-D-ribosyl)anthranilate  (intracellular)
   Genes: trpD or MetaCyc_GH86_868_MONOMER or MetaCyc_GH86_1869_MONOMER
   KEGG R01073

31. N-(5-Phospho-beta-D-ribosyl)anthranilate ketol-isomerase, EC 5.3.1.24
   N-(5-phosphonato-beta-D-ribosyl)anthranilate <=> 1-(2-carboxylatophenylamino)-1-deoxy-D-ribulose 5-phosphate(3-)  (intracellular)
   Genes: trpF or MetaCyc_GH86_2372_MONOMER
   KEGG R03509

32. 2-oxopropanal:D-fructose 1,6-bisphosphate glycerone-phosphotransferase, EC 2.2.1.11
   methylglyoxal + D-fructofuranose 1,6-bisphosphate(4-) <=> 1-deoxy-D-threo-hexo-2,5-diulose 6-phosphate + D-glyceraldehyde 3-phosphate  (intracellular)
   Genes: MetaCyc_GH86_947_MONOMER
   KEGG R10049

33. 3-dehydroshikimate hydro-lyase, EC 4.2.1.118
   3-Dehydroshikimate <=> H2O + 3,4-dihydroxybenzoate  (intracellular)
   Genes: MetaCyc_GH86_1373_MONOMER
   KEGG R01627

Genes: trpB2, trpA, trpB, MetaCyc_GH86_1065_MONOMER, MetaCyc_GH86_2366_MONOMER, MetaCyc_GH86_2371_MONOMER, aspC, hisC, tyrB, MetaCyc_GH86_1736_MONOMER, MetaCyc_GH86_2001_MONOMER, aroF, MetaCyc_GH86_1035_MONOMER, MetaCyc_GH86_1400_MONOMER, aroC, MetaCyc_GH86_1067_MONOMER, trpC, MetaCyc_GH86_1870_MONOMER, trpF, MetaCyc_GH86_2372_MONOMER, trpD, MetaCyc_GH86_868_MONOMER, MetaCyc_GH86_1869_MONOMER, trpG, trpE, MetaCyc_GH86_1862_MONOMER, MetaCyc_GH86_3244_MONOMER, BDGL_001569, pheA, MetaCyc_GH86_1581_MONOMER, aroK, MetaCyc_GH86_2702_MONOMER, aroE, quiA, MetaCyc_GH86_1371_MONOMER, MetaCyc_GH86_2618_MONOMER, quiB, aroQ, MetaCyc_GH86_1374_MONOMER, MetaCyc_GH86_1517_MONOMER, aroB, MetaCyc_GH86_2701_MONOMER, MetaCyc_GH86_947_MONOMER, MetaCyc_GH86_1373_MONOMER, MetaCyc_GH86_1785_MONOMER

Subsystem: Phenylalanine, tyrosine and tryptophan biosynthesis